Selenocompound metabolism - Streptococcus suis TL13 (serotype 16)
KEGG pathway ssut00450
Organism: Streptococcus suis TL13 (serotype 16) (Prokaryotes > Bacteria > Bacilli > Streptococcus)
The steps and any description are KEGG's general ones. This genome's genes are matched to them by orthology.
Class: Metabolism > Metabolism of other amino acids

Reactions:
  L-Selenocysteine => L-Alanine + Hydrogen selenide. L-Selenocysteine + Reduced acceptor <=> Hydrogen selenide + L-Alanine + Acceptor (R03599, EC 4.4.1.16). Catalysed by cysteine desulfurase / selenocysteine lyase: csdB (TL13_1660).
  L-Selenocysteine => L-Selenocystathionine. O-Phosphorylhomoserine + L-Selenocysteine <=> L-Selenocystathionine + Orthophosphate (R04944, EC 2.5.1.48). Catalysed by cystathionine gamma-synthase: TL13_1368.
  L-Selenocystathionine => Selenohomocysteine. L-Selenocystathionine + H2O <=> Selenohomocysteine + Ammonia + Pyruvate (R04941, EC 4.4.1.13). Catalysed by cysteine-S-conjugate beta-lyase: aspC (TL13_1367).
  Selenohomocysteine => L-Selenomethionine. Selenohomocysteine + 5-Methyltetrahydropteroyltri-L-glutamate <=> L-Selenomethionine + Tetrahydropteroyltri-L-glutamate (R09365, EC 2.1.1.14). Catalysed by 5-methyltetrahydropteroyltriglutamate--homocysteine methyltransferase: metE (TL13_1574).
  L-Selenomethionine => Selenomethionyl-tRNA(Met). ATP + L-Selenomethionine + tRNA(Met) <=> AMP + Diphosphate + Selenomethionyl-tRNA(Met) (R04773, EC 6.1.1.10). Catalysed by methionyl-tRNA synthetase: metG (TL13_0743).
  L-Selenocysteine => L-Selenocystathionine. O-Succinyl-L-homoserine + L-Selenocysteine <=> L-Selenocystathionine + Succinate (R04946, EC 2.5.1.48). Catalysed by cystathionine gamma-synthase: TL13_1368.
  Selenite => Hydrogen selenide. Hydrogen selenide + 3 NADP+ + 3 H2O <=> Selenite + 3 NADPH + 5 H+ (R03596, EC 1.8.1.9). Catalysed by thioredoxin reductase (NADPH): TL13_1538.
  Methylselenic acid => Methaneselenol. 2 NADPH + 2 H+ + Methylselenic acid <=> 2 NADP+ + 2 H2O + Methaneselenol (R09372, EC 1.8.1.9). Catalysed by thioredoxin reductase (NADPH): TL13_1538.
